Fatty acid biosynthesis in Escherichia coli 3 3884
Subsystem of AGORA2 Escherichia coli 3 3884, a genome-scale metabolic model of Escherichia coli 3 3884, version 2.01. It holds 3 reactions and 2 genes.

1. 3-Hydroxy-OPC4-CoA :NAD+ Oxidoreductase
   3-Hydroxy-OPC4-CoA + NAD+ <-> 3-Oxo-OPC4-CoA + H+ + NADH  (cytosol)
   Genes: EC33884_RS25420 or EC33884_RS18515

2. 3-Hydroxy-OPC6-CoA:NAD+ Oxidoreductase
   3-Hydroxy-OPC6-CoA + NAD+ <-> 3-Oxo-OPC6-CoA + H+ + NADH  (cytosol)
   Genes: EC33884_RS25420 or EC33884_RS18515

3. 3-Hydroxy-OPC8-CoA:NAD+ Oxidoreductase
   3-Hydroxy-OPC8-CoA + NAD+ <-> 3-Oxo-OPC8-CoA + H+ + NADH  (cytosol)
   Genes: EC33884_RS18515 or EC33884_RS25420